bin72.mdl (vicru93/Community-scale-metabolic-modelling-in-AD): Terpenoid backbone biosynthesis
Organism: an organism or community that the file does not name
12 reactions and 14 genes.
The model file names no subsystems; reactions are grouped by the subsystem or pathway that their identifiers have in BiGG, VMH, KEGG or MetaCyc, so a group may be only a fragment of its pathway.

- NADPH + H+ + 1-Hydroxy-2-methyl-2-butenyl 4-diphosphate → H2O + NADP + DMAPP in the cytosol. dimethyallyl diphosphate:NADP+ oxidoreductase (EC 1.17.1.2), encoded by bin72.fa_assembly.RAST.CDS.469_mRNA and bin72.fa_assembly.RAST.CDS.469.
- Isopentenyldiphosphate ⇌ DMAPP in the cytosol. Isopentenyl-diphosphate delta3-delta2-isomerase (EC 5.3.3.2), encoded by bin72.fa_assembly.RAST.CDS.949 and bin72.fa_assembly.RAST.CDS.949_mRNA.
- Isopentenyldiphosphate + DMAPP → Geranyldiphosphate + PPi + H+ in the cytosol. Dimethylallyl-diphosphate:isopentenyl-diphosphate (EC 2.5.1.1), no gene assigned.
- Isopentenyldiphosphate + Geranyldiphosphate → PPi + H+ + Farnesyldiphosphate in the cytosol. Geranyl-diphosphate:isopentenyl-diphosphate geranyltrans-transferase (EC 2.5.1.10), no gene assigned.
- Isopentenyldiphosphate + Farnesyldiphosphate → PPi + H+ + Geranylgeranyl diphosphate in the cytosol. trans,trans-Farnesyl-diphosphate:isopentenyl-diphosphate farnesyltranstransferase (EC 2.5.1.29), encoded by bin72.fa_assembly.RAST.CDS.1182 and bin72.fa_assembly.RAST.CDS.1182_mRNA.
- NADP + 2-C-methyl-D-erythritol4-phosphate ⇌ NADPH + H+ + 1-deoxy-D-xylulose5-phosphate in the cytosol. 1-Deoxy-D-xylulose-5-phosphate isomeroreductase (EC 1.1.1.267), encoded by bin72.fa_assembly.RAST.CDS.1224_mRNA and bin72.fa_assembly.RAST.CDS.1224.
- NADH + H+ + 1-Hydroxy-2-methyl-2-butenyl 4-diphosphate → H2O + NAD + DMAPP in the cytosol. 1-hydroxy-2-methyl-2-(E)-butenyl 4-diphosphate reductase (dmpp) (EC 1.17.1.2), encoded by (bin72.fa_assembly.RAST.CDS.469_mRNA and bin72.fa_assembly.RAST.CDS.469) or bin72.fa_assembly.RAST.CDS.469.
- NADH + H+ + 1-Hydroxy-2-methyl-2-butenyl 4-diphosphate → H2O + NAD + Isopentenyldiphosphate in the cytosol. isopentenyl-diphosphate:NAD+ oxidoreductase (EC 1.17.1.2), encoded by bin72.fa_assembly.RAST.CDS.469_mRNA and bin72.fa_assembly.RAST.CDS.469.
- CTP + 2-C-methyl-D-erythritol4-phosphate → PPi + 4--cytidine5-diphospho-2-C-methyl-D-erythritol in the cytosol. CTP: 2-C-Methyl-D-erythritol 4-phosphate cytidylyltransferase (EC 2.7.7.60), encoded by bin72.fa_assembly.RAST.CDS.1124 and bin72.fa_assembly.RAST.CDS.1124_mRNA.
- ATP + 4--cytidine5-diphospho-2-C-methyl-D-erythritol → ADP + H+ + 2-phospho-4--cytidine5-diphospho-2-C-methyl-D-erythritol in the cytosol. ATP:4-(Cytidine 5'-diphospho)-2-C-methyl-D-erythritol 2-phosphotransferase (EC 2.7.1.148), encoded by bin72.fa_assembly.RAST.CDS.446 and bin72.fa_assembly.RAST.CDS.446_mRNA.
- 2-phospho-4--cytidine5-diphospho-2-C-methyl-D-erythritol ⇌ CMP + 2-C-methyl-D-erythritol2-4-cyclodiphosphate in the cytosol. 2-Phospho-4-(cytidine 5'-diphospho)-2-C-methyl-D-erythritol CMP-lyase (cyclizing) (EC 4.6.1.12), encoded by bin72.fa_assembly.RAST.CDS.151_mRNA and bin72.fa_assembly.RAST.CDS.151.
- NADPH + H+ + 1-Hydroxy-2-methyl-2-butenyl 4-diphosphate → H2O + NADP + Isopentenyldiphosphate in the cytosol. isopentenyl-diphosphate:NAD(P)+ oxidoreductase (EC 1.17.1.2), encoded by (bin72.fa_assembly.RAST.CDS.469_mRNA and bin72.fa_assembly.RAST.CDS.469) or bin72.fa_assembly.RAST.CDS.469.

Genes: bin72.fa_assembly.RAST.CDS.469_mRNA, bin72.fa_assembly.RAST.CDS.469, bin72.fa_assembly.RAST.CDS.1182, bin72.fa_assembly.RAST.CDS.1182_mRNA, bin72.fa_assembly.RAST.CDS.1224_mRNA, bin72.fa_assembly.RAST.CDS.1224, bin72.fa_assembly.RAST.CDS.949, bin72.fa_assembly.RAST.CDS.949_mRNA, bin72.fa_assembly.RAST.CDS.151_mRNA, bin72.fa_assembly.RAST.CDS.151, bin72.fa_assembly.RAST.CDS.446, bin72.fa_assembly.RAST.CDS.446_mRNA, bin72.fa_assembly.RAST.CDS.1124, bin72.fa_assembly.RAST.CDS.1124_mRNA